Inorganic Ion Transport and Metabolism in an organism or community that the file does not name
Subsystem of SRR9222483.asm1 (Gibbons-Lab/2021_microbiome_course_data), a genome-scale metabolic model of an organism or community that the file does not name. It holds 61 reactions and 50 genes.
The model file names no subsystems; reactions are grouped by the subsystem or pathway that their identifiers have in BiGG, VMH, KEGG or MetaCyc, so a group may be only a fragment of its pathway.

reaction | equation | compartment | EC | gene rule | PMID
Calcium / sodium antiporter (1:1) | Calcium [cytosol] + Sodium [periplasm] ⇌ Calcium [periplasm] + Sodium [cytosol] | several | - | k141_174_56 or k141_46_21 | -
Copper (Cu+2) ABC transporter (periplasm) | ATP [cytosol] + Copper [cytosol] + H2O [cytosol] → ADP [cytosol] + Copper [periplasm] + H+ [cytosol] + Phosphate [cytosol] | several | 3.6.3.4 | k141_100_79 or k141_187_19 | -
23dhbsz3  Fe III import | 2-3-dihydroxybenzoylserine trimer-Fe-III [extracellular space] + H+ [periplasm] → 2-3-dihydroxybenzoylserine trimer-Fe-III [periplasm] + H+ [cytosol] | several | - | k141_90_80 | -
23dhbsz3 Fe III transport via ABC system periplasm | ATP [cytosol] + 2-3-dihydroxybenzoylserine trimer-Fe-III [periplasm] + H2O [cytosol] → ADP [cytosol] + 2-3-dihydroxybenzoylserine trimer-Fe-III [cytosol] + H+ [cytosol] + Phosphate [cytosol] | several | - | k141_172_7 and k141_172_8 and k141_91_12 | -
Fe3dhbzs3 Fe III reduction and offloading | FADH2 + 2 2-3-dihydroxybenzoylserine trimer-Fe-III → 2 2-3-dihydroxybenzoylserine trimer + FAD + 2 Fe2+ + 4 H+ | cytosol | - | - | -
23DHBS polymer hydrolase | 2-3-dihydroxybenzoylserine trimer + H2O → 2-3-dihydroxybenzoylserine dimer + 2,3-dihydroxybenzoylserine + H+ | cytosol | - | - | -
23DHBS polymer hydrolase | 2-3-dihydroxybenzoylserine dimer + H2O → 2 2,3-dihydroxybenzoylserine + H+ | cytosol | - | - | -
Iron (II) transport via ABC system (periplasm) | ATP [cytosol] + Fe2+ [periplasm] + H2O [cytosol] → ADP [cytosol] + Fe2+ [cytosol] + H+ [cytosol] + Phosphate [cytosol] | several | - | k141_45_18 or (k141_147_41 and k141_71_58) | -
Iron (II) transport in via proton symport (periplasm) | Fe2+ [periplasm] + H+ [periplasm] → Fe2+ [cytosol] + H+ [cytosol] | several | - | k141_136_77 | -
Iron transport from ferric-dicitrate via ABC system (periplasm) | ATP [cytosol] + Fe(III)dicitrate [periplasm] + H2O [cytosol] → ADP [cytosol] + 2 Citrate [cytosol] + Iron (Fe3+) [cytosol] + H+ [cytosol] + Phosphate [cytosol] | several | - | k141_172_7 or (k141_172_8 and k141_91_13) or (k141_91_12 and k141_91_13) | -
Fe-enterobactin transport via ABC system (periplasm) | ATP [cytosol] + Fe-enterobactin [periplasm] + H2O [cytosol] → ADP [cytosol] + Fe-enterobactin [cytosol] + H+ [cytosol] + Phosphate [cytosol] | several | 3.6.3.34 | (k141_172_7 and k141_172_8) or (k141_172_7 and k141_172_8 and k141_91_12) or (k141_172_8 and k141_91_12 and k141_91_13) | -
Fe-enterobactin reduction (Fe(III)-unloading) | FADH2 + 2 Fe-enterobactin → 2 Enterochelin + FAD + 2 Fe2+ + 2 H+ | cytosol | - | - | -
Enterochelin transport (secretion periplasm) | Enterochelin [periplasm] + H+ [periplasm] → Enterochelin [extracellular space] + H+ [cytosol] | several | - | k141_174_73 | -
Ferroxidase | 4 Fe2+ + 4 H+ + O2 → 4 Iron (Fe3+) + 2 H2O | periplasm | 1.16.3.1 | - | -
Iron (III) transport via ABC system (periplasm to cytoplasm) | ATP [cytosol] + Iron (Fe3+) [periplasm] + H2O [cytosol] → ADP [cytosol] + Iron (Fe3+) [cytosol] + H+ [cytosol] + Phosphate [cytosol] | several | 3.6.3.30 | k141_167_119 | -
Mercury (Hg+2) ABC transporter (periplasm) | ATP [cytosol] + H2O [cytosol] + Mercury charged 2 [cytosol] → ADP [cytosol] + H+ [cytosol] + Mercury charged 2 [periplasm] + Phosphate [cytosol] | several | - | k141_100_79 | -
Magnesium (+2) transport in via diffusion | Magnesium [periplasm] → Magnesium [cytosol] | several | - | k141_60_31 | -
Magnesium (Mg+2) ABC transporter (ubtake, periplasm) | ATP [cytosol] + H2O [cytosol] + Magnesium [periplasm] → ADP [cytosol] + H+ [cytosol] + Magnesium [cytosol] + Phosphate [cytosol] | several | 3.6.3.2 | k141_130_3 and k141_60_31 | -
Sodium proton antiporter (H:NA is 2) (periplasm) | 2 H+ [periplasm] + Sodium [cytosol] → 2 H+ [cytosol] + Sodium [periplasm] | several | - | k141_13_3 | -
Sodium transport out via proton antiport (cytoplasm to periplasm) | H+ [periplasm] + Sodium [cytosol] → H+ [cytosol] + Sodium [periplasm] | several | - | k141_135_30 or k141_167_117 or k141_214_1 or k141_79_15 | -
Ammonia reversible transport (periplasm) | Ammonium [periplasm] ⇌ Ammonium [cytosol] | several | - | none (spontaneous) | -
Nitrite transport in via proton symport, reversible (periplasm) | H+ [periplasm] + Nitrite [periplasm] → H+ [cytosol] + Nitrite [cytosol] | several | - | k141_24_7 | -
O2 transport via diffusion (periplasm) | O2 [periplasm] ⇌ O2 [cytosol] | several | - | none (spontaneous) | -
Phosphate export via facillated diffusion (periplasm) | Phosphate [cytosol] → Phosphate [periplasm] | several | - | k141_147_1 | -
Phosphate transport via ABC system (uptake, periplasm) | ATP [cytosol] + H2O [cytosol] + Phosphate [periplasm] → ADP [cytosol] + H+ [cytosol] + 2 Phosphate [cytosol] | several | 3.6.3.27 | k141_167_152 and k141_167_153 and k141_167_154 | -
Salmochelin s2 Fe III import | H+ [periplasm] + Salmochelin-S2-Fe-III [extracellular space] → H+ [cytosol] + Salmochelin-S2-Fe-III [periplasm] | several | - | k141_29_1 | -
Salmochelin s2 Fe III transport via ABC system periplasm | ATP [cytosol] + H2O [cytosol] + Salmochelin-S2-Fe-III [periplasm] → ADP [cytosol] + H+ [cytosol] + Phosphate [cytosol] + Salmochelin-S2-Fe-III [cytosol] | several | - | (k141_172_7 and k141_172_8) or (k141_172_7 and k141_172_8 and k141_91_12) or (k141_172_8 and k141_91_12 and k141_91_13) | -
Salmochelin s2 Fe III reduction and offloading | FADH2 + 2 Salmochelin-S2-Fe-III → FAD + 2 Fe2+ + 4 H+ + 2 Salmochelin-S2 | cytosol | - | - | -
Salmochelin s2 hydrolase | H2O + Salmochelin-S2 → Salmochelin-S1 + Salmochelin-SX | cytosol | - | - | -
Salmochelin s1 hydrolase | H2O + Salmochelin-S1 → 2,3-dihydroxybenzoylserine + Salmochelin-SX + H+ | cytosol | - | - | -
Salmochelin S4 Fe III transport via ABC system periplasm | ATP [cytosol] + H2O [cytosol] + Salmochelin-S4-Fe-III [periplasm] → ADP [cytosol] + H+ [cytosol] + Phosphate [cytosol] + Salmochelin-S4-Fe-III [cytosol] | several | - | (k141_172_7 and k141_172_8) or (k141_172_7 and k141_172_8 and k141_91_12) or (k141_172_8 and k141_91_12 and k141_91_13) | -
Salmochelin S4 Fe III reduction Fe III unloading | FADH2 + 2 Salmochelin-S4-Fe-III → FAD + 2 Fe2+ + 4 H+ + 2 Salmochelin-S4 | cytosol | - | - | -
Salmochelin S4 transport secretion periplasm | H+ [periplasm] + Salmochelin-S4 [periplasm] → H+ [cytosol] + Salmochelin-S4 [extracellular space] | several | - | - | -
Selenite transport via diffusion, cytosol | Selenite [extracellular space] ⇌ Selenite [cytosol] | several | - | - | -
Selenatenate transport via ABC system (periplasm) | ATP [cytosol] + H2O [cytosol] + Selenate [periplasm] → ADP [cytosol] + H+ [cytosol] + Phosphate [cytosol] + Selenate [cytosol] | several | - | k141_100_46 or k141_167_119 or k141_54_174 | -
SELt | Selenate [extracellular space] ⇌ Selenate [cytosol] | several | - | - | -
Selenate transport via proton symport (periplasm) | 2 H+ [periplasm] + Selenate [periplasm] → 2 H+ [cytosol] + Selenate [cytosol] | several | - | k141_54_174 or k141_64_26 | -
Selenite ABC transporter (periplasm) | ATP [cytosol] + H2O [cytosol] + Selenite [periplasm] → ADP [cytosol] + H+ [cytosol] + Phosphate [cytosol] + Selenite [cytosol] | several | - | k141_54_174 | -
Selenite transport via proton symport (periplasm) | H+ [periplasm] + Selenite [periplasm] → H+ [cytosol] + Selenite [cytosol] | several | - | k141_54_174 or k141_64_26 | -
Sulfate transport in via proton symport (periplasm to cytoplasm) | H+ [periplasm] + Sulfate [periplasm] → H+ [cytosol] + Sulfate [cytosol] | several | - | k141_72_54 | -
Sulfate transport via ABC system (periplasm) | ATP [cytosol] + H2O [cytosol] + Sulfate [periplasm] → ADP [cytosol] + H+ [cytosol] + Phosphate [cytosol] + Sulfate [cytosol] | several | 3.6.3.25 | k141_100_46 or k141_54_174 or k141_64_26 or (k141_167_152 and k141_72_77) | -
Thiosulfate transport via ABC system (periplasm) | ATP [cytosol] + H2O [cytosol] + Thiosulfate [periplasm] → ADP [cytosol] + H+ [cytosol] + Phosphate [cytosol] + Thiosulfate [cytosol] | several | 3.6.3.25 | k141_100_46 or k141_54_174 or k141_64_26 | -
Cadmium (Cd+2) ABC transporter (periplasm) | ATP [cytosol] + Cadmium [cytosol] + H2O [cytosol] → ADP [cytosol] + Cadmium [periplasm] + H+ [cytosol] + Phosphate [cytosol] | several | 3.6.3.3, 3.6.3.46 | k141_100_79 | -
Cadmium (+2) transport in via permease (no H+) | Cadmium [periplasm] → Cadmium [cytosol] | several | - | - | -
Cadmium (Cd+2) transport out via proton antiport (periplasm) | Cadmium [cytosol] + H+ [periplasm] → Cadmium [periplasm] + H+ [cytosol] | several | - | k141_177_34 | -
Chloride transport out via proton antiport (2:1) (periplasm) | 2 Chloride [cytosol] + H+ [periplasm] → 2 Chloride [periplasm] + H+ [cytosol] | several | - | k141_200_54 or k141_91_42 | -
Chloride ion transport in via diffusion (periplasm) | Chloride [periplasm] → Chloride [cytosol] | several | - | k141_200_54 | -
Cobalt (Co+2) ABC transporter (periplasm) | ATP [cytosol] + Co2+ [cytosol] + H2O [cytosol] → ADP [cytosol] + Co2+ [periplasm] + H+ [cytosol] + Phosphate [cytosol] | several | - | k141_100_79 or k141_20_66 | -
Cobalt II transport via ABC system periplasm I | ATP [cytosol] + Co2+ [periplasm] + H2O [cytosol] → ADP [cytosol] + Co2+ [cytosol] + H+ [cytosol] + Phosphate [cytosol] | several | - | k141_20_66 | -
Cobalt (Co+2) transport out via proton antiport (periplasm) | Co2+ [cytosol] + H+ [periplasm] → Co2+ [periplasm] + H+ [cytosol] | several | - | k141_177_34 | -
Potassium ABC transporter (periplasm) | ATP [cytosol] + H2O [cytosol] + Potassium [periplasm] → ADP [cytosol] + H+ [cytosol] + Potassium [cytosol] + Phosphate [cytosol] | several | 3.6.3.10, 3.6.3.12 | (k141_64_127 and k141_64_128) or (k141_64_127 and k141_64_128 and k141_64_129) or (k141_64_127 and k141_64_128 and k141_64_129 and k141_64_131) | -
Potassium transport out via proton antiport (periplasm) | H+ [periplasm] + Potassium [cytosol] → H+ [cytosol] + Potassium [periplasm] | several | - | k141_135_30 or k141_148_53 or k141_206_9 | -
Potassium transport in via proton symport (periplasm) | H+ [periplasm] + Potassium [periplasm] → H+ [cytosol] + Potassium [cytosol] | several | - | k141_142_11 or k141_46_89 or k141_82_1 | -
Manganese (Mn+2) transport out via proton antiport (periplasm) | H+ [periplasm] + Manganese [cytosol] → H+ [cytosol] + Manganese [periplasm] | several | - | k141_177_34 | -
Manganese Mn2 transport via ABC system periplasm | ATP [cytosol] + H2O [cytosol] + Manganese [periplasm] → ADP [cytosol] + H+ [cytosol] + Manganese [cytosol] + Phosphate [cytosol] | several | 3.6.3.35 | k141_214_32 or (k141_147_41 and k141_214_32) or (k141_147_41 and k141_71_58) or (k141_147_41 and k141_91_13) | -
Nickle (Ni+2) ABC transporter (periplasm) | ATP [cytosol] + H2O [cytosol] + Nickel [cytosol] → ADP [cytosol] + H+ [cytosol] + Nickel [periplasm] + Phosphate [cytosol] | several | 3.6.3.24 | k141_100_79 | -
Nickel transport via ABC system (uptake, periplasm) | ATP [cytosol] + H2O [cytosol] + Nickel [periplasm] → ADP [cytosol] + H+ [cytosol] + Nickel [cytosol] + Phosphate [cytosol] | several | 3.6.3.24 | k141_10_37 or k141_209_3 or k141_20_66 | -
Nickle (Ni+2) transport out via proton antiport (periplasm) | H+ [periplasm] + Nickel [cytosol] → H+ [cytosol] + Nickel [periplasm] | several | - | k141_177_34 | -
Zinc (Zn+2) ABC transporter, efflux (periplasm) | ATP [cytosol] + H2O [cytosol] + Zinc [cytosol] → ADP [cytosol] + H+ [cytosol] + Phosphate [cytosol] + Zinc [periplasm] | several | 3.6.3.5 | k141_100_79 | -
Zinc (Zn+2) transport via ABC system (periplasm) | ATP [cytosol] + H2O [cytosol] + Zinc [periplasm] → ADP [cytosol] + H+ [cytosol] + Phosphate [cytosol] + Zinc [cytosol] | several | 3.6.3.5 | k141_214_32 or (k141_147_41 and k141_214_32) or (k141_147_41 and k141_214_31 and k141_214_32) | -
Zinc (Zn+2) transport out via proton antiport (periplasm) | H+ [periplasm] + Zinc [cytosol] → H+ [cytosol] + Zinc [periplasm] | several | - | k141_177_34 | -

Genes: k141_174_56, k141_46_21, k141_100_79, k141_177_34, k141_200_54, k141_91_42, k141_20_66, k141_187_19, k141_172_7, k141_172_8, k141_91_12, k141_90_80, k141_45_18, k141_147_41, k141_71_58, k141_136_77, k141_91_13, k141_167_119, k141_174_73, k141_64_127, k141_64_128, k141_64_129, k141_64_131, k141_142_11, k141_46_89, k141_82_1, k141_135_30, k141_148_53, k141_206_9, k141_60_31, k141_130_3, k141_214_32, k141_13_3, k141_167_117, k141_214_1, k141_79_15, k141_10_37, k141_209_3, k141_24_7, k141_147_1, k141_167_152, k141_167_153, k141_167_154, k141_29_1, k141_100_46, k141_54_174, k141_64_26, k141_72_54, k141_72_77, k141_214_31